Lysine degradation in an organism or community that the file does not name
Subsystem of SRR9220429.asm1 (Gibbons-Lab/2021_microbiome_course_data), a genome-scale metabolic model of an organism or community that the file does not name. It holds 3 reactions and 4 genes.
The model file names no subsystems; reactions are grouped by the subsystem or pathway that their identifiers have in BiGG, VMH, KEGG or MetaCyc, so a group may be only a fragment of its pathway.

reaction | equation | compartment | EC | gene rule | PMID
BUTCT2 | Acetoacetate + Butanoyl-CoA → Acetoacetyl-CoA + Butyrate (n-C4:0) | cytosol | - | k141_2280_170 and k141_2280_171 | -
GCDH | Glutaryl-CoA mitochondria ⇌ Crotonoyl-CoA + CO2 + H+ | cytosol | - | k141_1765_115 | -
OGDE1 | 2 Oxoadipate + Lipoamide + H+ → S-Glutaryldihydrolipoamide + CO2 | cytosol | - | k141_1828_25 | -